Organism: Mus musculus
Category: Metabolic
Propagated by homology from PW022135

Description:
A triglyceride (TG, triacylglycerol, TAG, or triacylglyceride) is an ester derived from glycerol and three fatty acids. Triglycerides are the main constituents of body fat in humans and other animals, as well as vegetable fat. They are also present in the blood to enable the bidirectional transference of adipose fat and blood glucose from the liver, and are a major component of human skin oils (Wikipedia). De novo biosynthesis of triglycerides is also known as the phosphatidic acid pathway, and it is mainly associated with the liver and adipose tissue. All membrane-localized enzymes are coloured dark green in the image. First, dihydroxyacetone phosphate (or glycerone phosphate) from glycolysis is used by the cytosolic enzyme glycerol-3-phosphate dehydrogenase [NAD(+)] to synthesize sn-glycerol 3-phosphate. Second, the mitochondrial outer membrane enzyme glycerol-3-phosphate acyltransferase esterifies an acyl-group to the sn-1 position of sn-glycerol 3-phosphate to form 1-acyl-sn-glycerol 3-phosphate (lysophosphatidic acid or LPA). The next three steps are localized to the endoplasmic reticulum membrane. The enzyme 1-acyl-sn-glycerol-3-phosphate acyltransferase converts LPA into phosphatidic acid (1,2-diacyl-sn-glycerol 3-phosphate) by esterifying an acyl-group to the sn-2 position of the glycerol backbone. Next, magnesium-dependent phosphatidate phosphatase catalyzes the conversion of phosphatidic acid into diacylglycerol. Last, the enzyme diacylglycerol O-acyltransferase synthesizes triacylglycerol from diacylglycerol and a fatty acyl-CoA.

Proteins:
Diacylglycerol O-acyltransferase 1 (Dgat1, Q9Z2A7); Glycerol-3-phosphate acyltransferase 1, mitochondrial (Gpam, Q61586); Phosphatidate phosphatase LPIN1 (Lpin1, Q91ZP3); 1-acyl-sn-glycerol-3-phosphate acyltransferase beta (Agpat2, Q8K3K7); Glycerol-3-phosphate dehydrogenase [NAD(+)], cytoplasmic (Gpd1, P13707)

Metabolites:
Clupanodonoyl-CoA; Coenzyme A; DG(16:1(9Z)/20:0/0:0); Dihydroxyacetone phosphate; Eicosanoyl-CoA; Glycerol 3-phosphate; Hydrogen Ion; LPA(16:1(9Z)/0:0); NAD; NADH; PA(16:1(9Z)/20:0); Palmitoleyl-CoA; Phosphate; TG(16:1(9Z)/20:0/22:5(7Z,10Z,13Z,16Z,19Z)); Water

Reactions:
1. NADH + Dihydroxyacetone phosphate + Hydrogen Ion => NAD + Glycerol 3-phosphate; catalyst: Glycerol-3-phosphate dehydrogenase [NAD(+)], cytoplasmic (Gpd1)
2. Palmitoleyl-CoA + Glycerol 3-phosphate => Coenzyme A + LPA(16:1(9Z)/0:0); catalyst: Glycerol-3-phosphate acyltransferase 1, mitochondrial (Gpam)
3. Transport: LPA(16:1(9Z)/0:0) [Mitochondrial Outer Membrane] => LPA(16:1(9Z)/0:0) [Endoplasmic Reticulum Membrane]
4. Eicosanoyl-CoA + LPA(16:1(9Z)/0:0) => Coenzyme A + PA(16:1(9Z)/20:0); catalyst: 1-acyl-sn-glycerol-3-phosphate acyltransferase beta (Agpat2)
5. Water + PA(16:1(9Z)/20:0) => DG(16:1(9Z)/20:0/0:0) + Phosphate; catalyst: Phosphatidate phosphatase LPIN1 (Lpin1)
6. Clupanodonoyl-CoA + DG(16:1(9Z)/20:0/0:0) => Coenzyme A + TG(16:1(9Z)/20:0/22:5(7Z,10Z,13Z,16Z,19Z)); catalyst: Diacylglycerol O-acyltransferase 1 (Dgat1)

Linked pathways:
Glycolysis via Dihydroxyacetone phosphate

References:
PMID 8944226

Pathway: De Novo Triacylglycerol Biosynthesis TG(16:1(9Z)/20:0/22:5(7Z,10Z,13Z,16Z,19Z)) (SMP0065657, PW066667)